Reactions with no subsystem in an organism or community that the file does not name (part 1 of 2)
Subsystem of P_copri_DSM18205 (cumbof/muODE), a genome-scale metabolic model of an organism or community that the file does not name. It holds 344 reactions and 81 genes.

reaction | equation | compartment | EC | gene rule | PMID
rxn02005_c0: trehalose transport via PEP:Pyr PTS | Phosphoenolpyruvate [cytosol] + TRHL [extracellular space] → Pyruvate [cytosol] + Trehalose 6-phosphate [cytosol] | several | - | NZ_GG662008_1_148 | -
rxn05469_c0: pyruvate reversible transport via proton symport | H+ [extracellular space] + Pyruvate [extracellular space] ⇌ H+ [cytosol] + Pyruvate [cytosol] | several | - | - | -
rxn00500_c0: (R)-Lactate:NAD+ oxidoreductase | NAD + D-Lactate ⇌ H+ + Pyruvate + NADH | cytosol | 1.1.1.28 | - | -
rxn05146_c0: ATP phosphohydrolase (polar-amino-acid-importing) | H2O [cytosol] + ATP [cytosol] + L-Glutamate [extracellular space] → Phosphate [cytosol] + H+ [cytosol] + ADP [cytosol] + L-Glutamate [cytosol] | several | 3.6.3.21 | NZ_GG662006_1_12 or NZ_GG662007_1_470 or NZ_GG662012_1_113 | -
bio1: Bacterial Gram-positive biomass reaction | 36.5027 H2O + 0.00443444 TPP + 0.00443444 Riboflavin + 41.3099 ATP + 0.00443444 NAD + 0.00443444 NADP + 0.302882 L-Glutamate + 0.302882 L-Glutamine + 0.00443444 FAD + 0.131708 L-Methionine + 0.00443444 S-Adenosyl-L-methionine + 0.00443444 CoA + 0.25153 L-Serine + 0.310489 L-Alanine + 0.172124 L-Aspartate + 0.475006 Glycine + 0.065235 GTP + 0.37563 L-Lysine + 0.172124 L-Asparagine + 0.00729445 Sulfate + 0.224427 L-Arginine + 0.0434227 UTP + 0.0401912 CTP + 0.063239 L-Tryptophan + 0.204457 L-Phenylalanine + 0.128855 L-Tyrosine + 0.216819 L-Threonine + 0.0660919 L-Cysteine + 0.00443444 Tetrahydrofolate + 0.00443444 10-Formyltetrahydrofolate + 0.00443444 5-Methyltetrahydrofolate + 0.403208 L-Leucine + 0.00443444 GSH + 0.0142772 dATP + 0.00443444 Putrescine + 0.0950963 L-Histidine + 0.357086 L-Valine + 0.186864 L-Proline + 0.0277901 dCTP + 0.0277901 dGTP + 0.313818 L-Isoleucine + 0.0142772 TTP + 0.00729445 Cl- + 0.00189232 Bactoprenyl diphosphate + 0.00443444 Heme + 0.00729445 Mn2+ + 0.00729445 Zn2+ + 0.00729445 Co2+ + 0.00443444 Spermidine + 0.00729445 fe3 + 0.00443444 ACP + 0.00729445 Ca2+ + 0.00729445 Cu2+ + 0.00729445 Fe2+ + 0.00729445 K+ + 0.00443444 Menaquinone 8 + 0.00729445 Mg + 0.00868943 phosphatidylethanolamine dioctadecanoyl + 0.00189232 glycerol teichoic acid (n=45), linked, unsubstituted + 0.00189232 glycerol teichoic acid (n=45), linked, glucose substituted + 0.00189232 glycerol teichoic acid (n=45), linked, D-ala substituted + 0.00868943 Diisoheptadecanoylphosphatidylethanolamine + 0.00868943 Dianteisoheptadecanoylphosphatidylethanolamine + 0.00443444 Pyridoxal phosphate + 0.00443444 2-Demethylmenaquinone 8 + 0.00443444 Calomide + 0.00443444 Siroheme + 0.00868943 Phosphatidylglycerol dioctadecanoyl + 0.00868943 Stearoylcardiolipin (B. subtilis) + 0.00868943 Diisoheptadecanoylphosphatidylglycerol + 0.00868943 Isoheptadecanoylcardiolipin (B. subtilis) + 0.00868943 Dianteisoheptadecanoylphosphatidylglycerol + 0.00868943 Anteisoheptadecanoylcardiolipin (B. subtilis) + 0.00189232 tcam + 0.00189232 Peptidoglycan polymer (n subunits) + 0.00189232 Stearoyllipoteichoic acid (n=24), linked, unsubstituted + 0.00189232 Isoheptadecanoyllipoteichoic acid (n=24), linked, unsubstituted + 0.00189232 Anteisoheptadecanoyllipoteichoic acid (n=24), linked, unsubstituted + 0.00189232 Stearoyllipoteichoic acid (n=24), linked, glucose substituted + 0.00189232 Isoheptadecanoyllipoteichoic acid (n=24), linked, glucose substituted + 0.00189232 Anteisoheptadecanoyllipoteichoic acid (n=24), linked, glucose substituted + 0.00189232 Stearoyllipoteichoic acid (n=24), linked, N-acetyl-D-glucosamine + 0.00189232 Isoheptadecanoyllipoteichoic acid (n=24), linked, N-acetyl-D-glucosamine + 0.00189232 Anteisoheptadecanoyllipoteichoic acid (n=24), linked, N-acetyl-D-glucosamine + 0.00189232 Stearoyllipoteichoic acid (n=24), linked, D-alanine substituted + 0.00189232 Isoheptadecanoyllipoteichoic acid (n=24), linked, D-alanine substituted + 0.00189232 Anteisoheptadecanoyllipoteichoic acid (n=24), linked, D-alanine substituted → 0.285899 PPi + 41.2497 Phosphate + 41.257 H+ + 41.257 ADP + 0.00443444 Dimethylbenzimidazole + 0.00756929 Peptidoglycan polymer (n-1 subunits) + 0.00443444 apo-ACP + 0.00443444 Cobinamide + Biomass | cytosol | - | - | -
rxn05029_c0: ATP:cobinamide Cobeta-adenosyltransferase | ATP + Cobinamide ⇌ Triphosphate + Adenosyl cobinamide | cytosol | 2.5.1.17 | - | -
rxn03535_c0: ATP:cob(I)yrinic acid-a,c-diamide Cobeta-adenosyltransferase | ATP + Cob(I)yrinate diamide ⇌ Triphosphate + Adenosyl cobyrinate diamide | cytosol | 2.5.1.17 | - | -
rxn03536_c0: Adenosyl cobinamide kinase | ATP + Adenosyl cobinamide → H+ + ADP + Adenosyl cobinamide phosphate | cytosol | 2.7.1.156 | - | -
rxn03537_c0: Adenosyl cobinamide phosphate guanyltransferase | GTP + Adenosyl cobinamide phosphate ⇌ PPi + Adenosylcobinamide-GDP | cytosol | 2.7.7.62 | - | -
rxn03538_c0: Adenosylcobalamin 5'-phosphate synthase | alpha-Ribazole + Adenosylcobinamide-GDP ⇌ H+ + GMP + Calomide | cytosol | 2.7.8.26 | - | -
rxn06023_c0: CoA:apo-[acyl-carrier-protein] pantetheinephosphotransferase | CoA + apo-ACP ⇌ H+ + Adenosine 3-5-bisphosphate + ACP | cytosol | 2.7.8.7 | - | -
rxn00137_c0: Adenosine 3',5'-bisphosphate 3'-phosphohydrolase | H2O + Adenosine 3-5-bisphosphate → Phosphate + AMP | cytosol | 3.1.3.7 | - | -
rxn10199_c0: Peptidoglycan subunit synthesis | Undecaprenyl-diphospho-N-acetylmuramoyl--N-acetylglucosamine-L-ala-D-glu-meso-2-6-diaminopimeloyl-D-ala-D-ala + Peptidoglycan polymer (n-1 subunits) ⇌ Bactoprenyl diphosphate + Peptidoglycan polymer (n subunits) | cytosol | - | - | -
rxn00646_c0: L-Glutamate:L-cysteine gamma-ligase (ADP-forming) | ATP + L-Glutamate + L-Cysteine → Phosphate + H+ + ADP + gamma-Glutamylcysteine | cytosol | 6.3.2.2 | - | -
rxn00351_c0: gamma-L-Glutamyl-L-cysteine:glycine ligase (ADP-forming) | ATP + Glycine + gamma-Glutamylcysteine → Phosphate + H+ + ADP + GSH | cytosol | 6.3.2.3 | - | -
rxn00070_c0: glutathione:NAD+ oxidoreductase | NAD + 2 GSH ⇌ H+ + NADH + Oxidized glutathione | cytosol | 1.8.1.7 | - | -
rxn00317_c0: L-Lysine:2-oxoglutarate 6-aminotransferase | 2-Oxoglutarate + L-Lysine ⇌ L-Glutamate + 2-Aminoadipate 6-semialdehyde | cytosol | 2.6.1.36 | - | -
rxn01423_c0: L-2-Aminoadipate:2-oxoglutarate aminotransferase | 2-Oxoglutarate + L-2-Aminoadipate ⇌ L-Glutamate + 2-Oxoadipate | cytosol | 2.6.1.39 | - | -
rxn05297_c0: GLUt2 | L-Glutamate [extracellular space] + H+ [extracellular space] ⇌ H+ [cytosol] + L-Glutamate [cytosol] | several | - | - | -
rxn00657_c0: beta-alanine:2-oxoglutarate aminotransferase | 2-Oxoglutarate + beta-Alanine ⇌ L-Glutamate + 3-Oxopropanoate | cytosol | 2.6.1.120 | - | -
rxn01174_c0: 3-hydroxypropanoate:NAD+ oxidoreductase | NAD + Hydracrylic acid ⇌ H+ + NADH + 3-Oxopropanoate | cytosol | 1.1.1.59 | - | -
rxn02226_c0: L-2-Aminoadipate-6-semialdehyde:NAD+ 6-oxidoreductase | H2O + NAD + 2-Aminoadipate 6-semialdehyde ⇌ 2 H+ + NADH + L-2-Aminoadipate | cytosol | 1.2.1.31 | - | -
rxn05147_c0: D-Glucose-ABC transport | H2O [cytosol] + ATP [cytosol] + D-Glucose [extracellular space] → Phosphate [cytosol] + H+ [cytosol] + D-Glucose [cytosol] + ADP [cytosol] | several | 7.5.2.- | NZ_GG662012_1_88 or NZ_GG662013_1_132 or NZ_GG662013_1_151 or NZ_GG662014_1_234 | -
rxn05149_c0: ABC-type manganese permease complex | H2O [cytosol] + ATP [cytosol] + Mn2+ [extracellular space] → Phosphate [cytosol] + H+ [cytosol] + ADP [cytosol] + Mn2+ [cytosol] | several | 3.6.3.35, 3.A.1.15.-, 7.2.2.c | NZ_GG662007_1_585 or NZ_GG662014_1_233 or NZ_GG662014_1_652 | -
rxn05151_c0: ATP phosphohydrolase (polar-amino-acid-importing) | H2O [cytosol] + ATP [cytosol] + L-Lysine [extracellular space] → Phosphate [cytosol] + H+ [cytosol] + ADP [cytosol] + L-Lysine [cytosol] | several | 3.6.3.21 | NZ_GG662006_1_12 or NZ_GG662007_1_470 or NZ_GG662010_1_59 or NZ_GG662012_1_113 | -
rxn05152_c0: ATP phosphohydrolase (polar-amino-acid-importing) | H2O [cytosol] + ATP [cytosol] + L-Aspartate [extracellular space] → Phosphate [cytosol] + H+ [cytosol] + ADP [cytosol] + L-Aspartate [cytosol] | several | 3.6.3.21 | NZ_GG662006_1_12 or NZ_GG662007_1_470 or NZ_GG662012_1_113 | -
rxn05217_c0: Aspartate-H+ symport | L-Aspartate [extracellular space] + H+ [extracellular space] ⇌ H+ [cytosol] + L-Aspartate [cytosol] | several | - | NZ_GG662010_1_116 | -
rxn03147_c0: 1-(5-Phosphoribosyl)-5-amino-4-carboxyimidazole:L-aspartate ligase (ADP-forming) | ATP + L-Aspartate + 5'-Phosphoribosyl-4-carboxy-5-aminoimidazole → Phosphate + H+ + ADP + SAICAR | cytosol | 6.3.2.6 | - | -
rxn08168_c0: L-aspartate : fumarate oxidoreductase (deaminating) | L-Aspartate + Fumarate → H+ + Succinate + Iminoaspartate | cytosol | 1.4.3.16 | - | -
rxn05654_c0: Transport of succinate, extracellular | 2 H+ [extracellular space] + Succinate [extracellular space] ⇌ 2 H+ [cytosol] + Succinate [cytosol] | several | 2.A.56.-.- | NZ_GG662010_1_116 | -
rxn09270_c0: succinate transport out via proton antiport (periplasm) | Succinate [cytosol] + H+ [extracellular space] → H+ [cytosol] + Succinate [extracellular space] | several | - | NZ_GG662010_1_116 | -
rxn05153_c0: sulfate-transporting ATPase | H2O [cytosol] + ATP [cytosol] + Sulfate [extracellular space] → Phosphate [cytosol] + H+ [cytosol] + ADP [cytosol] + Sulfate [cytosol] | several | 3.6.3.25 | NZ_GG662007_1_358 | -
rxn05651_c0: sulfate transport in via proton symport | Sulfate [extracellular space] + 2 H+ [extracellular space] ⇌ 2 H+ [cytosol] + Sulfate [cytosol] | several | 2.A.53.-.- | - | -
rxn12811_c0: sulfate transport via sodium symport | Sulfate [extracellular space] + 2 Na+ [extracellular space] ⇌ Sulfate [cytosol] + 2 Na+ [cytosol] | several | - | - | -
rxn05158_c0: ATP phosphohydrolase (glycerol-3-phosphate-importing) | H2O [cytosol] + ATP [cytosol] + Glycerol-3-phosphate [extracellular space] → Phosphate [cytosol] + H+ [cytosol] + ADP [cytosol] + Glycerol-3-phosphate [cytosol] | several | 3.6.3.20, 7.6.2.j | NZ_GG662014_1_234 or NZ_GG662014_1_618 | -
rxn00621_c0: CTP:sn-glycerol-3-phosphate cytidylyltransferase | CTP + Glycerol-3-phosphate ⇌ PPi + CDPglycerol | cytosol | 2.7.7.39 | - | -
rxn10192_c0: CDP-glycerol:poly(glycerophosphate) glycerophosphotransferase | 45 CDPglycerol + N-Acetyl-beta-D-mannosaminyl-1,4-N-acetyl-D- glucosaminyldiphosphoundecaprenol ⇌ 45 H+ + 45 CMP + Prenol-45n teichoic acid | cytosol | 2.7.8.12 | - | -
rxn10191_c0: D-alanine-poly(phosphoribitol) ligase | 45 ATP + 45 D-Alanine + Prenol-45n teichoic acid → 45 PPi + 90 H+ + 45 AMP + Prenol-45n teichoic acid-alanine substituted | cytosol | 6.1.1.13 | - | -
rxn10193_c0: Poly(glycerol-phosphate) alpha-glucosyltransferase | 45 UDP-glucose + Prenol-45n teichoic acid ⇌ 45 UDP + Prenol-45n teichoic acid-glucose substituted | cytosol | 2.4.1.52 | - | -
rxn10291_c0: stearoyl-lipoteichoic acid synthesis (n=24), linked, unsubstituted | 24 CDPglycerol + Diglucosyl-1,2 distearoylglycerol ⇌ 24 H+ + 24 CMP + Stearoyllipoteichoic acid (n=24), linked, unsubstituted | cytosol | 2.7.8.12 | - | -
rxn10300_c0: stearoyl-lipoteichoic acid synthesis (n=24), linked, glucose substituted | 24 UDP-glucose + Stearoyllipoteichoic acid (n=24), linked, unsubstituted ⇌ 24 UDP + Stearoyllipoteichoic acid (n=24), linked, glucose substituted | cytosol | 2.4.1.52 | - | -
rxn10309_c0: stearoyl-lipoteichoic acid synthesis (n=24), linked, N-acetylglucosamine substituted | 24 UDP-N-acetylglucosamine + Stearoyllipoteichoic acid (n=24), linked, unsubstituted ⇌ 24 UDP + Stearoyllipoteichoic acid (n=24), linked, N-acetyl-D-glucosamine | cytosol | 2.7.8.- | - | -
rxn10318_c0: stearoyl-lipoteichoic acid synthesis (n=24), unlinked, D-alanine substituted | 24 ATP + 24 D-Alanine + Stearoyllipoteichoic acid (n=24), linked, unsubstituted → 24 PPi + 48 H+ + 24 AMP + Stearoyllipoteichoic acid (n=24), linked, D-alanine substituted | cytosol | - | - | -
rxn10292_c0: isoheptadecanoyl-lipoteichoic acid synthesis (n=24), linked, unsubstituted | 24 CDPglycerol + Diglucosyl-1,2 diisoheptadecanoylglycerol ⇌ 24 H+ + 24 CMP + Isoheptadecanoyllipoteichoic acid (n=24), linked, unsubstituted | cytosol | 2.7.8.12 | - | -
rxn10301_c0: isoheptadecanoyl-lipoteichoic acid synthesis (n=24), linked, glucose substituted | 24 UDP-glucose + Isoheptadecanoyllipoteichoic acid (n=24), linked, unsubstituted ⇌ 24 UDP + Isoheptadecanoyllipoteichoic acid (n=24), linked, glucose substituted | cytosol | 2.4.1.52 | - | -
rxn10310_c0: isoheptadecanoyl-lipoteichoic acid synthesis (n=24), linked, N-acetylglucosamine substituted | 24 UDP-N-acetylglucosamine + Isoheptadecanoyllipoteichoic acid (n=24), linked, unsubstituted ⇌ 24 UDP + Isoheptadecanoyllipoteichoic acid (n=24), linked, N-acetyl-D-glucosamine | cytosol | 2.7.8.- | - | -
rxn10319_c0: isoheptadecanoyl-lipoteichoic acid synthesis (n=24), unlinked, D-alanine substituted | 24 ATP + 24 D-Alanine + Isoheptadecanoyllipoteichoic acid (n=24), linked, unsubstituted → 24 PPi + 48 H+ + 24 AMP + Isoheptadecanoyllipoteichoic acid (n=24), linked, D-alanine substituted | cytosol | - | - | -
rxn10293_c0: anteisoheptadecanoyl-lipoteichoic acid synthesis (n=24), linked, unsubstituted | 24 CDPglycerol + Diglucosyl-1,2 dianteisoheptadecanoylglycerol ⇌ 24 H+ + 24 CMP + Anteisoheptadecanoyllipoteichoic acid (n=24), linked, unsubstituted | cytosol | 2.7.8.12 | - | -
rxn10302_c0: anteisoheptadecanoyl-lipoteichoic acid synthesis (n=24), linked, glucose substituted | 24 UDP-glucose + Anteisoheptadecanoyllipoteichoic acid (n=24), linked, unsubstituted ⇌ 24 UDP + Anteisoheptadecanoyllipoteichoic acid (n=24), linked, glucose substituted | cytosol | 2.4.1.52 | - | -
rxn10311_c0: anteisoheptadecanoyl-lipoteichoic acid synthesis (n=24), linked, N-acetylglucosamine substituted | 24 UDP-N-acetylglucosamine + Anteisoheptadecanoyllipoteichoic acid (n=24), linked, unsubstituted ⇌ 24 UDP + Anteisoheptadecanoyllipoteichoic acid (n=24), linked, N-acetyl-D-glucosamine | cytosol | 2.7.8.- | - | -
rxn10320_c0: anteisoheptadecanoyl-lipoteichoic acid synthesis (n=24), unlinked, D-alanine substituted | 24 ATP + 24 D-Alanine + Anteisoheptadecanoyllipoteichoic acid (n=24), linked, unsubstituted → 24 PPi + 48 H+ + 24 AMP + Anteisoheptadecanoyllipoteichoic acid (n=24), linked, D-alanine substituted | cytosol | - | - | -
rxn08551_c0: glycerol-3-phosphate acyltransferase (C18:0) | Glycerol-3-phosphate + Octadecanoyl-ACP → ACP + 1-octadecanoyl-sn-glycerol 3-phosphate | cytosol | 2.3.1.15 | - | -
rxn08088_c0: 1-octadecanoyl-sn-glycerol 3-phosphate O-acyltransferase (n-C18:0) | H+ + Octadecanoyl-ACP + 1-octadecanoyl-sn-glycerol 3-phosphate → ACP + 1,2-dioctadecanoyl-sn-glycerol 3-phosphate | cytosol | 2.3.1.51 | - | -
rxn08311_c0: CDP-diacylglycerol synthetase (n-C18:0) | CTP + 1,2-dioctadecanoyl-sn-glycerol 3-phosphate → PPi + H+ + CDP-1,2-dioctadecanoylglycerol | cytosol | 2.7.7.41 | - | -
rxn09113_c0: Phosphatidylglycerol synthase (n-C18:0) | Glycerol-3-phosphate + CDP-1,2-dioctadecanoylglycerol → CMP + Phosphatidylglycerophosphate dioctadecanoyl | cytosol | 2.7.8.5 | - | -
rxn09106_c0: phosphatidylglycerol phosphate phosphatase (n-C18:0) | H2O + Phosphatidylglycerophosphate dioctadecanoyl → Phosphate + H+ + Phosphatidylglycerol dioctadecanoyl | cytosol | 3.1.3.27 | - | -
rxn10336_c0: stearoyl-cardiolipin synthase | 2 Phosphatidylglycerol dioctadecanoyl ⇌ Glycerol + Stearoylcardiolipin (B. subtilis) | cytosol | - | - | -
rxn10337_c0: isoheptadecanoyl-cardiolipin synthase | 2 Diisoheptadecanoylphosphatidylglycerol ⇌ Glycerol + Isoheptadecanoylcardiolipin (B. subtilis) | cytosol | - | - | -
rxn10338_c0: anteisoheptadecanoyl-cardiolipin synthase | 2 Dianteisoheptadecanoylphosphatidylglycerol ⇌ Glycerol + Anteisoheptadecanoylcardiolipin (B. subtilis) | cytosol | - | - | -
rxn05581_c0: glycerol transport in/out via diffusion reversible | Glycerol [cytosol] ⇌ Glycerol [extracellular space] | several | - | - | -
rxn09210_c0: Phosphatidylserine syntase (n-C18:0) | L-Serine + CDP-1,2-dioctadecanoylglycerol → 2 H+ + CMP + phosphatidylserine dioctadecanoyl | cytosol | 2.7.8.8 | - | -
rxn09067_c0: Phosphatidate phosphatase (n-C18:0) | H2O + 1,2-dioctadecanoyl-sn-glycerol 3-phosphate → Phosphate + H+ + 1,2-Diacyl-sn-glycerol dioctadecanoyl | cytosol | 3.1.3.4 | - | -
rxn10282_c0: stearoyl-UDP-glucosyltransferase (monoglucosyl) | UDP-glucose + 1,2-Diacyl-sn-glycerol dioctadecanoyl ⇌ UDP + Monoglucosyl-1,2 distearoylglycerol | cytosol | - | - | -
rxn10273_c0: stearoyl-UDP-glucosyltransferase (diglucosyl) | UDP-glucose + Monoglucosyl-1,2 distearoylglycerol ⇌ UDP + Diglucosyl-1,2 distearoylglycerol | cytosol | - | - | -
rxn10205_c0: isoheptadecanoyl-glycerol-3-phosphate O-acyltransferase | Glycerol-3-phosphate + fa11coa → CoA + 1-isoheptadecanoyl-sn-glycerol 3-phosphate | cytosol | 2.3.1.15 | - | -
rxn10214_c0: isoheptadecanoyl-1-acylglycerol-3-phosphate O-acyltransferase | fa11coa + 1-isoheptadecanoyl-sn-glycerol 3-phosphate → H+ + CoA + 1,2-diisoheptadecanoyl-sn-glycerol 3-phosphate | cytosol | 2.3.1.51 | - | -
rxn10220_c0: isoheptadecanoyl-phosphatidate cytidylyltransferase | CTP + 1,2-diisoheptadecanoyl-sn-glycerol 3-phosphate ⇌ PPi + H+ + CDP-1,2-diisoheptadecanoylglycerol | cytosol | 2.7.7.41 | - | -
rxn10226_c0: isoheptadecanoyl-CDPdiacylglycerol-serine O-phosphatidyltransferase | L-Serine + CDP-1,2-diisoheptadecanoylglycerol → 2 H+ + CMP + Diisoheptadecanoylphosphatidylserine | cytosol | 2.7.8.8 | - | -
rxn10259_c0: isoheptadecanoyl-CDPdiacylglycerol:sn-glycerol-3-phosphate 3-phosphatidyltransferase | Glycerol-3-phosphate + CDP-1,2-diisoheptadecanoylglycerol ⇌ CMP + Diisoheptadecanoylphosphatidylglycerophosphate | cytosol | 2.7.8.5 | - | -
rxn10265_c0: isoheptadecanoyl-Phosphatidylglycerophosphate phosphohydrolase | H2O + Diisoheptadecanoylphosphatidylglycerophosphate → Phosphate + H+ + Diisoheptadecanoylphosphatidylglycerol | cytosol | 3.1.3.27 | - | -
rxn10238_c0: isoheptadecanoyl-phosphatidic acid phosphatase | H2O + 1,2-diisoheptadecanoyl-sn-glycerol 3-phosphate → Phosphate + H+ + 1,2-Diisoheptadecanoyl-sn-glycerol | cytosol | 3.1.3.4 | - | -
rxn10283_c0: isoheptadecanoyl-UDP-glucosyltransferase (monoglucosyl) | UDP-glucose + 1,2-Diisoheptadecanoyl-sn-glycerol ⇌ UDP + Monoglucosyl-1,2 diisoheptadecanoylglycerol | cytosol | - | - | -
rxn10274_c0: isoheptadecanoyl-UDP-glucosyltransferase (diglucosyl) | UDP-glucose + Monoglucosyl-1,2 diisoheptadecanoylglycerol ⇌ UDP + Diglucosyl-1,2 diisoheptadecanoylglycerol | cytosol | - | - | -
rxn10206_c0: anteisoheptadecanoyl-glycerol-3-phosphate O-acyltransferase | Glycerol-3-phosphate + fa12coa → CoA + 1-anteisoheptadecanoyl-sn-glycerol 3-phosphate | cytosol | 2.3.1.15 | - | -
rxn10215_c0: anteisoheptadecanoyl-1-acylglycerol-3-phosphate O-acyltransferase | fa12coa + 1-anteisoheptadecanoyl-sn-glycerol 3-phosphate → H+ + CoA + 1,2-dianteisoheptadecanoyl-sn-glycerol 3-phosphate | cytosol | 2.3.1.51 | - | -
rxn10221_c0: anteisoheptadecanoyl-phosphatidate cytidylyltransferase | CTP + 1,2-dianteisoheptadecanoyl-sn-glycerol 3-phosphate ⇌ PPi + H+ + CDP-1,2-dianteisoheptadecanoylglycerol | cytosol | 2.7.7.41 | - | -
rxn10227_c0: anteisoheptadecanoyl-CDPdiacylglycerol-serine O-phosphatidyltransferase | L-Serine + CDP-1,2-dianteisoheptadecanoylglycerol → 2 H+ + CMP + Dianteisoheptadecanoylphosphatidylserine | cytosol | 2.7.8.8 | - | -
rxn10260_c0: anteisoheptadecanoyl-CDPdiacylglycerol:sn-glycerol-3-phosphate 3-phosphatidyltransferase | Glycerol-3-phosphate + CDP-1,2-dianteisoheptadecanoylglycerol ⇌ CMP + Dianteisoheptadecanoylphosphatidylglycerophosphate | cytosol | 2.7.8.5 | - | -
rxn10266_c0: anteisoheptadecanoyl-Phosphatidylglycerophosphate phosphohydrolase | H2O + Dianteisoheptadecanoylphosphatidylglycerophosphate → Phosphate + H+ + Dianteisoheptadecanoylphosphatidylglycerol | cytosol | 3.1.3.27 | - | -
rxn10239_c0: anteisoheptadecanoyl-phosphatidic acid phosphatase | H2O + 1,2-dianteisoheptadecanoyl-sn-glycerol 3-phosphate → Phosphate + H+ + 1,2-Dianteisoheptadecanoyl-sn-glycerol | cytosol | 3.1.3.4 | - | -
rxn10284_c0: anteisoheptadecanoyl-UDP-glucosyltransferase (monoglucosyl) | UDP-glucose + 1,2-Dianteisoheptadecanoyl-sn-glycerol ⇌ UDP + Monoglucosyl-1,2 dianteisoheptadecanoylglycerol | cytosol | - | - | -
rxn10275_c0: anteisoheptadecanoyl-UDP-glucosyltransferase (diglucosyl) | UDP-glucose + Monoglucosyl-1,2 dianteisoheptadecanoylglycerol ⇌ UDP + Diglucosyl-1,2 dianteisoheptadecanoylglycerol | cytosol | - | - | -
rxn05162_c0: D-galactose transport via ABC system | H2O [cytosol] + ATP [cytosol] + Galactose [extracellular space] → Phosphate [cytosol] + H+ [cytosol] + ADP [cytosol] + Galactose [cytosol] | several | - | NZ_GG662008_1_38 or NZ_GG662012_1_88 or NZ_GG662013_1_132 or NZ_GG662013_1_151 or NZ_GG662014_1_234 | -
rxn00808_c0: ATP:D-galactose 1-phosphotransferase | ATP + Galactose → H+ + ADP + D-Galactose 1-phosphate | cytosol | 2.7.1.6 | - | -
rxn05566_c0: D-galactose transport in via proton symport | Galactose [extracellular space] + H+ [extracellular space] ⇌ H+ [cytosol] + Galactose [cytosol] | several | - | - | -
rxn05163_c0: putrescine transport via ABC system | H2O [cytosol] + ATP [cytosol] + Putrescine [extracellular space] → Phosphate [cytosol] + H+ [cytosol] + ADP [cytosol] + Putrescine [cytosol] | several | 3.6.3.31 | NZ_GG662014_1_234 or NZ_GG662014_1_616 or NZ_GG662014_1_618 | -
rxn15947_c0: carboxyspermidine:NADP+ oxidoreductase | H+ + NADPH + Putrescine + L-Aspartate4-semialdehyde ⇌ H2O + NADP + (2S)-2-amino-5-[(3-aminopropyl)amino]pentanoate | cytosol | 1.5.1.-, 1.5.1.43 | - | -
rxn15949_c0: carboxyspermidine carboxy-lyase (spermidine-forming) | H+ + (2S)-2-amino-5-[(3-aminopropyl)amino]pentanoate → CO2 + Spermidine | cytosol | 4.1.1.-, 4.1.1.96 | - | -
rxn05652_c0: spermidine transport in via proton antiport | Spermidine [cytosol] + H+ [extracellular space] → H+ [cytosol] + Spermidine [extracellular space] | several | - | - | -
rxn05175_c0: spermidine transport via ABC system | H2O [cytosol] + ATP [cytosol] + Spermidine [extracellular space] → Phosphate [cytosol] + H+ [cytosol] + ADP [cytosol] + Spermidine [cytosol] | several | 3.6.3.31 | NZ_GG662014_1_234 or NZ_GG662014_1_616 or NZ_GG662014_1_618 | -
rxn05164_c0: ATP phosphohydrolase (polar-amino-acid-importing) | H2O [cytosol] + ATP [cytosol] + L-Histidine [extracellular space] → Phosphate [cytosol] + H+ [cytosol] + ADP [cytosol] + L-Histidine [cytosol] | several | 3.6.3.21 | - | -
rxn05167_c0: D-xylose transport via ABC system | H2O [cytosol] + ATP [cytosol] + Xylose [extracellular space] → Phosphate [cytosol] + H+ [cytosol] + ADP [cytosol] + Xylose [cytosol] | several | - | NZ_GG662012_1_88 or NZ_GG662013_1_132 or NZ_GG662013_1_151 | -
rxn05671_c0: D-xylose transport in via proton symport | Xylose [extracellular space] + H+ [extracellular space] ⇌ H+ [cytosol] + Xylose [cytosol] | several | - | NZ_GG662007_1_188 or NZ_GG662012_1_127 | -
rxn05168_c0: nonpolar-amino-acid-transporting ATPase | H2O [cytosol] + ATP [cytosol] + L-Valine [extracellular space] → Phosphate [cytosol] + H+ [cytosol] + ADP [cytosol] + L-Valine [cytosol] | several | 3.6.3.22 | NZ_GG662006_1_12 or NZ_GG662007_1_470 or NZ_GG662010_1_59 or NZ_GG662012_1_113 | -
rxn05169_c0: ATP phosphohydrolase (polar-amino-acid-importing) | H2O [cytosol] + ATP [cytosol] + L-Threonine [extracellular space] → Phosphate [cytosol] + H+ [cytosol] + ADP [cytosol] + L-Threonine [cytosol] | several | 3.6.3.21 | NZ_GG662006_1_12 or NZ_GG662007_1_470 or NZ_GG662012_1_113 | -
rxn05300_c0: THRt2 | L-Threonine [extracellular space] + H+ [extracellular space] ⇌ H+ [cytosol] + L-Threonine [cytosol] | several | - | - | -
rxn05173_c0: L-arabinose transport via ABC system | H2O [cytosol] + ATP [cytosol] + L-Arabinose [extracellular space] → Phosphate [cytosol] + H+ [cytosol] + ADP [cytosol] + L-Arabinose [cytosol] | several | - | NZ_GG662012_1_87 or NZ_GG662012_1_88 or NZ_GG662012_1_89 or NZ_GG662012_1_90 or NZ_GG662013_1_132 or NZ_GG662013_1_151 | -
rxn05176_c0: thiosulfate transport via ABC system | H2O [cytosol] + ATP [cytosol] + H2S2O3 [extracellular space] → Phosphate [cytosol] + H+ [cytosol] + ADP [cytosol] + H2S2O3 [cytosol] | several | 3.6.3.25, 7.3.2.d | NZ_GG662007_1_358 | -
rxn05195_c0: ATP phosphohydrolase (ferric-ion-transporting) | H2O [cytosol] + ATP [cytosol] + fe3 [extracellular space] → Phosphate [cytosol] + H+ [cytosol] + ADP [cytosol] + fe3 [cytosol] | several | 3.6.3.30, 7.2.2.e | NZ_GG662006_1_81 or NZ_GG662010_1_41 or NZ_GG662011_1_78 or NZ_GG662014_1_592 or NZ_GG662014_1_726 | -
rxn05198_c0: Transport of cytidine, extracellular | H+ [extracellular space] + Cytidine [extracellular space] ⇌ H+ [cytosol] + Cytidine [cytosol] | several | - | NZ_GG662012_1_88 or NZ_GG662013_1_132 or NZ_GG662013_1_151 | -
rxn10857_c0: cytidine transport in via sodium symport | Cytidine [extracellular space] + Na+ [extracellular space] ⇌ Cytidine [cytosol] + Na+ [cytosol] | several | - | NZ_GG662012_1_88 or NZ_GG662013_1_132 or NZ_GG662013_1_151 | -
rxn05202_c0: Xanthine ion-coupled transport | H+ [extracellular space] + XAN [extracellular space] ⇌ H+ [cytosol] + XAN [cytosol] | several | 2.A.40.-.- | - | -
rxn12440_c0: transport of xanthine [extraorganism-cytosol](secondary symport) | H+ [extracellular space] + XAN [periplasm] ⇌ H+ [cytosol] + XAN [cytosol] | several | - | - | -
rxn05204_c0: Guanosine ion-coupled transport | H+ [extracellular space] + Guanosine [extracellular space] ⇌ H+ [cytosol] + Guanosine [cytosol] | several | - | NZ_GG662007_1_233 | -
rxn12427_c0: transport of guanosine [extraorganism-cytosol](secondary symport) | H+ [extracellular space] + Guanosine [periplasm] ⇌ H+ [cytosol] + Guanosine [cytosol] | several | - | NZ_GG662007_1_233 | -
rxn05207_c0: Na+/malate symporter | L-Malate [extracellular space] + 2 Na+ [extracellular space] ⇌ L-Malate [cytosol] + 2 Na+ [cytosol] | several | - | NZ_GG662014_1_702 | -
rxn05605_c0: Maltose permease MAL31 | 2 H+ [extracellular space] + L-Malate [extracellular space] ⇌ 2 H+ [cytosol] + L-Malate [cytosol] | several | 2.A.56.-.- | NZ_GG662014_1_702 | -
rxn12446_c0: transport of malate [extraorganism-cytosol](secondary symport) TDT family | H+ [extracellular space] + L-Malate [periplasm] ⇌ H+ [cytosol] + L-Malate [cytosol] | several | - | NZ_GG662014_1_702 | -
rxn05210_c0: phosphate Na+ symporter | Phosphate [extracellular space] + 2 Na+ [extracellular space] ⇌ Phosphate [cytosol] + 2 Na+ [cytosol] | several | - | - | -
rxn05215_c0: Alanine-Sodium symporter | Na+ [extracellular space] + L-Alanine [extracellular space] ⇌ L-Alanine [cytosol] + Na+ [cytosol] | several | - | NZ_GG662006_1_143 or NZ_GG662006_1_234 or NZ_GG662013_1_142 or NZ_GG662013_1_48 or NZ_GG662014_1_830 | -
rxn05496_c0: L-alanine transport in via proton symport | H+ [extracellular space] + L-Alanine [extracellular space] ⇌ H+ [cytosol] + L-Alanine [cytosol] | several | - | NZ_GG662006_1_143 or NZ_GG662006_1_234 or NZ_GG662013_1_142 or NZ_GG662013_1_48 or NZ_GG662014_1_830 | -
rxn05223_c0: Biotin ABC transporter | H2O [cytosol] + ATP [cytosol] + BIOT [extracellular space] → Phosphate [cytosol] + H+ [cytosol] + ADP [cytosol] + BIOT [cytosol] | several | - | - | -
rxn05226_c0: D-glucose transport via PEP:Pyr PTS | Phosphoenolpyruvate [cytosol] + D-Glucose [extracellular space] → Pyruvate [cytosol] + D-glucose-6-phosphate [cytosol] | several | - | NZ_GG662006_1_10 | -
rxn05312_c0: Inorganic phosphate transporter | Phosphate [extracellular space] + 2 H+ [extracellular space] ⇌ Phosphate [cytosol] + 2 H+ [cytosol] | several | 2.A.20.-.- | - | -
rxn05466_c0: Ammonia transport via diffusion | NH3 [extracellular space] ⇌ NH3 [cytosol] | several | - | - | -
rxn05485_c0: N-Acetyl-D-glucosamine transport via PEP:Pyr PTS | Phosphoenolpyruvate [cytosol] + N-Acetyl-D-glucosamine [extracellular space] → Pyruvate [cytosol] + N-Acetyl-D-glucosamine 6-phosphate [cytosol] | several | - | NZ_GG662006_1_10 | -
rxn01505_c0: N-Acetyl-D-glucosamine 1-phosphate 1,6-phosphomutase | N-Acetyl-D-glucosamine 6-phosphate ⇌ N-Acetyl-D-glucosamine1-phosphate | cytosol | 5.4.2.3 | - | -
rxn00293_c0: UTP:N-acetyl-alpha-D-glucosamine-1-phosphate uridylyltransferase | UTP + N-Acetyl-D-glucosamine1-phosphate ⇌ PPi + UDP-N-acetylglucosamine | cytosol | 2.7.7.23 | - | -
rxn00297_c0: UDP-N-acetyl-D-glucosamine 2-epimerase | UDP-N-acetylglucosamine ⇌ UDP-N-acetyl-D-mannosamine | cytosol | 5.1.3.14 | - | -
rxn03852_c0: UDP-N-acetyl-D-mannosamine:N-acetyl-beta-D-glucosaminyldiphosphoundecaprenol beta-1,4-N-acetylmannosaminyltransferase | UDP-N-acetyl-D-mannosamine + Undecaprenyl diphospho N-acetyl-glucosamine ⇌ UDP + N-Acetyl-beta-D-mannosaminyl-1,4-N-acetyl-D- glucosaminyldiphosphoundecaprenol | cytosol | 2.4.1.187 | - | -
rxn08040_c0: UDP-N-acetyl-D-glucosamine:undecaprenyl-phosphate N-acetyl-D-glucosamine phosphotransferase | UDP-N-acetylglucosamine + Undecaprenylphosphate ⇌ UMP + Undecaprenyl diphospho N-acetyl-glucosamine | cytosol | 2.7.8.33 | - | -
rxn10197_c0: TECA4S | H2O + 30 UDP-glucose + 30 UDP-N-acetyl-D-galactosamine ⇌ 30 H+ + 30 UMP + 30 UDP + tcam | cytosol | - | - | -
rxn09486_c0: UDP-N-acetylglucosamine pyrophosphorylase | UTP + N-Acetyl-D-glucosamine1-phosphate → PPi + UDP-N-acetyl-D-galactosamine | cytosol | - | - | -
rxn05527_c0: cytosine transport in via proton symport | H+ [extracellular space] + Cytosine [extracellular space] ⇌ H+ [cytosol] + Cytosine [cytosol] | several | - | NZ_GG662013_1_165 | -
rxn12428_c0: transport of cytosine [extraorganism-cytosol](secondary symport) | H+ [extracellular space] + Cytosine [periplasm] ⇌ H+ [cytosol] + Cytosine [cytosol] | several | - | NZ_GG662013_1_165 | -
rxn05555_c0: iron (II) transport via ABC system | H2O [cytosol] + ATP [cytosol] + Fe2+ [extracellular space] → Phosphate [cytosol] + H+ [cytosol] + ADP [cytosol] + Fe2+ [cytosol] | several | - | NZ_GG662006_1_81 or NZ_GG662010_1_41 or NZ_GG662011_1_78 or NZ_GG662014_1_592 or NZ_GG662014_1_726 | -
rxn00224_c0: protoheme ferro-lyase (protoporphyrin-forming) | Fe2+ + Protoporphyrin ⇌ 2 H+ + Heme | cytosol | 4.98.1.1 | - | -
rxn09115_c0: heme-transporting ATPase | H2O [cytosol] + ATP [cytosol] + Heme [cytosol] → Phosphate [cytosol] + H+ [cytosol] + ADP [cytosol] + Heme [extracellular space] | several | 3.6.3.41 | - | -
rxn05148_c0: Heme transport via ABC system | H2O [cytosol] + ATP [cytosol] + Heme [extracellular space] → Phosphate [cytosol] + H+ [cytosol] + ADP [cytosol] + Heme [cytosol] | several | - | - | -
rxn02056_c0: S-Adenosyl-L-methionine:uroporphyrin-III C-methyltransferase | Fe2+ + Sirohydrochlorin → 2 H+ + Siroheme | cytosol | 4.99.1.4 | - | -
rxn08473_c0: Transport of Fe2+ | H+ [extracellular space] + Fe2+ [extracellular space] ⇌ H+ [cytosol] + Fe2+ [cytosol] | several | - | - | -
rxn05560_c0: D-fructose transport via PEP:Pyr PTS | Phosphoenolpyruvate [cytosol] + D-Fructose [extracellular space] → Pyruvate [cytosol] + D-fructose-1-phosphate [cytosol] | several | - | NZ_GG662007_1_237 or NZ_GG662008_1_148 | -
rxn05569_c0: D-glucosamine transport via PEP:Pyr PTS | Phosphoenolpyruvate [cytosol] + GLUM [extracellular space] → Pyruvate [cytosol] + D-Glucosamine phosphate [cytosol] | several | - | NZ_GG662008_1_148 | -
rxn05582_c0: glycine transport in/out via proton symport | Glycine [extracellular space] + H+ [extracellular space] ⇌ H+ [cytosol] + Glycine [cytosol] | several | 2.A.3.1.- | NZ_GG662006_1_143 or NZ_GG662006_1_234 or NZ_GG662013_1_142 or NZ_GG662013_1_48 or NZ_GG662014_1_830 | -
rxn08661_c0: glycine transport in via sodium symport (periplasm) | Glycine [extracellular space] + Na+ [extracellular space] ⇌ Glycine [cytosol] + Na+ [cytosol] | several | - | NZ_GG662006_1_143 or NZ_GG662006_1_234 or NZ_GG662013_1_142 or NZ_GG662013_1_48 or NZ_GG662014_1_830 | -
rxn00599_c0: Succinyl-CoA:glycine C-succinyl-transferase(decarboxylating) | H+ + Glycine + Succinyl-CoA → CO2 + CoA + 5-Aminolevulinate | cytosol | 2.3.1.37 | - | -
rxn00029_c0: 5-aminolevulinate hydro-lyase (adding 5-aminolevulinate and cyclizing; porphobilinogen-forming) | 2 5-Aminolevulinate → 2 H2O + H+ + Porphobilinogen | cytosol | 4.2.1.24 | - | -
rxn00060_c0: porphobilinogen:(4-[2-carboxyethyl]-3-[carboxymethyl]pyrrol-2-yl)methyltransferase (hydrolysing) | H2O + 4 Porphobilinogen → 4 NH3 + Hydroxymethylbilane | cytosol | 2.5.1.61, 4.3.1.8 | - | -
rxn02264_c0: Hydroxymethylbilane hydro-lyase(cyclizing) | Hydroxymethylbilane ⇌ H2O + UroporphyrinogenIII | cytosol | 4.2.1.75 | - | -
rxn02287_c0: S-Adenosyl-L-methionine:uroporphyrin-III C-methyltransferase | 2 S-Adenosyl-L-methionine + UroporphyrinogenIII ⇌ H+ + 2 S-Adenosyl-homocysteine + Precorrin 2 | cytosol | 2.1.1.107 | - | -
rxn00143_c0: S-Adenosyl-L-homocysteine homocysteinylribohydrolase | H2O + S-Adenosyl-homocysteine ⇌ Adenine + S-Ribosylhomocysteine | cytosol | 3.2.2.9 | - | -
rxn01859_c0: Deoxyadenosine:orthophosphate ribosyltransferase | Phosphate + Deoxyadenosine ⇌ Adenine + deoxyribose-1-phosphate | cytosol | 2.4.2.1 | - | -
rxn01985_c0: Deoxyinosine:orthophosphate ribosyltransferase | Phosphate + Deoxyinosine ⇌ HYXN + deoxyribose-1-phosphate | cytosol | 2.4.2.1 | - | -
rxn00836_c0: IMP:diphosphate phospho-D-ribosyltransferase | PRPP + HYXN → PPi + H+ + IMP | cytosol | 2.4.2.8 | - | -
rxn00832_c0: IMP 1,2-hydrolase (decyclizing) | H2O + IMP ⇌ FAICAR | cytosol | 2.1.2.3, 3.5.4.10 | - | -
rxn13395_c0: sirohydrochlorin dehydrogenase | NADP + Precorrin 2 ⇌ 2 H+ + NADPH + Sirohydrochlorin | cytosol | - | - | -
rxn02288_c0: Uroporphyrinogen-III carboxy-lyase | 4 H+ + UroporphyrinogenIII → 4 CO2 + CoproporphyrinogenIII | cytosol | 4.1.1.37 | - | -
rxn04704_c0: coproporphyrinogen-III:S-adenosyl-L-methionine oxidoreductase(decarboxylating) | 2 S-Adenosyl-L-methionine + CoproporphyrinogenIII → 2 CO2 + 2 L-Methionine + 2 5'-Deoxyadenosine + ProtoporphyrinogenIX | cytosol | 1.3.98.3 | - | -
rxn05615_c0: L-methionine transport out via proton antiport | L-Methionine [cytosol] + H+ [extracellular space] → H+ [cytosol] + L-Methionine [extracellular space] | several | - | NZ_GG662014_1_634 | -
rxn09672_c0: L-methionine reversible transport via proton symport | H+ [extracellular space] + L-Methionine [extracellular space] ⇌ H+ [cytosol] + L-Methionine [cytosol] | several | - | NZ_GG662014_1_634 | -
rxn09180_c0: protoporphyrinogen oxidase (anaerobic) | 3 Fumarate + ProtoporphyrinogenIX → 3 Succinate + Protoporphyrin | cytosol | 1.3.3.4 | - | -
rxn13893_c0: protoporphyrinogen oxidase anaerobic | 3 Menaquinone 8 + ProtoporphyrinogenIX ⇌ 3 Menaquinol 8 + Protoporphyrin | cytosol | - | - | -
rxn39250_c0: 5-deoxyadenosine phosphorylase | Phosphate + 5'-Deoxyadenosine → Adenine + 5-Deoxyribose-1-phosphate | cytosol | 2.4.2.28 | - | -
rxn39251_c0: S-methyl-5-thioribose-1-phosphate isomerase | 5-Deoxyribose-1-phosphate ⇌ 5-deoxy-D-ribulose-1-phosphate-c0 | cytosol | - | - | -
rxn39252_c0: 5-deoxyribulose-1-phosphate aldolase | 5-deoxy-D-ribulose-1-phosphate-c0 ⇌ Acetaldehyde + Glycerone-phosphate | cytosol | 4.1.2.62 | - | -
rxn08032_c0: acetaldehyde transport via diffusion (extracellular to periplasm) | Acetaldehyde [cytosol] ⇌ Acetaldehyde [extracellular space] | several | - | - | -
rxn45535_c0: sulfide-dependent adenosine diphosphate thiazole synthase | NAD + Glycine + H2S → 3 H2O + H+ + Nicotinamide + 2-carboxylate-4-methyl-5-beta-(ethyl adenosine 5-diphosphate) thiazole | cytosol | 2.4.2.59 | - | -
rxn27030_c0: RXNQT-4301 | H2O + 2-carboxylate-4-methyl-5-beta-(ethyl adenosine 5-diphosphate) thiazole → H+ + CO2 + AMP + 4-Methyl-5--2-phosphoethyl-thiazole | cytosol | - | - | -
rxn05593_c0: Myo-inositol transporter 1 | H+ [extracellular space] + L-Inositol [extracellular space] ⇌ H+ [cytosol] + L-Inositol [cytosol] | several | - | NZ_GG662012_1_88 or NZ_GG662013_1_132 or NZ_GG662013_1_151 | -